Nucleotide metabolism - Cloacibacterium normanense
KEGG pathway cnr01232
Organism: Cloacibacterium normanense (Prokaryotes > Bacteria > Bacteroidota > Cloacibacterium)
Projected from a reference pathway through KEGG orthologs, so not all of it need apply to this organism.
Only part of this genome's gene assignments is listed here.
Class: Pathway map

## Guanine ribonucleotide degradation, GMP => Urate (module M00959, partly present)
Step 1: GMP => Guanosine. GMP + H2O <=> Guanosine + Orthophosphate (R01227, EC 3.1.3.5). Catalysed by 5'/3'-nucleotidase: surE (EB819_11150).
Step 2: Guanosine <=> Guanine. Guanosine + Orthophosphate <=> Guanine + alpha-D-Ribose 1-phosphate (R02147, EC 2.4.2.1). Catalysed by purine-nucleoside phosphorylase: deoD (EB819_09545).
Step 3: Guanine => Xanthine. Reaction R01676.
Step 4: Xanthine => Urate. Reaction R02103 or R02107.

## Further reactions
  dUMP => dTMP. dUMP + 5,10-Methylenetetrahydrofolate <=> Dihydrofolate + dTMP (R02101, EC 2.1.1.45). Catalysed by thymidylate synthase: EB819_08005.
  IMP => Inosine. IMP + H2O <=> Inosine + Orthophosphate (R01126, EC 3.1.3.5). Catalysed by 5'/3'-nucleotidase: surE.
  AMP => Adenosine. AMP + H2O <=> Adenosine + Orthophosphate (R00183, EC 3.1.3.5). Catalysed by 5'/3'-nucleotidase: surE.
  Inosine <=> Hypoxanthine. Inosine + Orthophosphate <=> Hypoxanthine + alpha-D-Ribose 1-phosphate (R01863, EC 2.4.2.1). Catalysed by purine-nucleoside phosphorylase: deoD.
  IMP => Xanthosine 5'-phosphate. IMP + NAD+ + H2O <=> Xanthosine 5'-phosphate + NADH + H+ (R01130, EC 1.1.1.205). Catalysed by IMP dehydrogenase: guaB (EB819_00155).
  Hypoxanthine => IMP. IMP + Diphosphate <=> Hypoxanthine + 5-Phospho-alpha-D-ribose 1-diphosphate (R01132, EC 2.4.2.8). Catalysed by hypoxanthine phosphoribosyltransferase: hpt (EB819_02455).
  GMP => IMP. IMP + Ammonia + NADP+ <=> GMP + NADPH + H+ (R01134, EC 1.7.1.7). Catalysed by GMP reductase: guaC (EB819_11170).
  dGTP => Deoxyguanosine. dGTP + H2O <=> Deoxyguanosine + Triphosphate (R01856, EC 3.1.5.1). Catalysed by dGTPase: dgt (EB819_03750).
  dGMP => Deoxyguanosine. dGMP + H2O <=> Deoxyguanosine + Orthophosphate (R01968, EC 3.1.3.5). Catalysed by 5'/3'-nucleotidase: surE.
  Deoxyguanosine <=> Guanine. Deoxyguanosine + Orthophosphate <=> Guanine + 2-Deoxy-D-ribose 1-phosphate (R01969, EC 2.4.2.1). Catalysed by purine-nucleoside phosphorylase: deoD.
  Guanine => GMP. GMP + Diphosphate <=> Guanine + 5-Phospho-alpha-D-ribose 1-diphosphate (R01229, EC 2.4.2.8). Catalysed by hypoxanthine phosphoribosyltransferase: hpt.
  UMP => Uridine. UMP + H2O <=> Uridine + Orthophosphate (R00963, EC 3.1.3.5). Catalysed by 5'/3'-nucleotidase: surE.
  CMP => Cytidine. CMP + H2O <=> Cytidine + Orthophosphate (R00511, EC 3.1.3.5). Catalysed by 5'/3'-nucleotidase: surE.
  Cytidine => Uridine. Cytidine + H2O <=> Uridine + Ammonia (R01878, EC 3.5.4.5). Catalysed by cytidine deaminase: cdd (EB819_04265).
  dUMP => Deoxyuridine. dUMP + H2O <=> Deoxyuridine + Orthophosphate (R02102, EC 3.1.3.5). Catalysed by 5'/3'-nucleotidase: surE.
  Deoxyuridine => dUMP. ATP + Deoxyuridine <=> ADP + dUMP (R02099, EC 2.7.1.21). Catalysed by thymidine kinase: EB819_11200.
  dCMP => Deoxycytidine. dCMP + H2O <=> Deoxycytidine + Orthophosphate (R01664, EC 3.1.3.5). Catalysed by 5'/3'-nucleotidase: surE.
  Deoxycytidine => dCMP. ATP + Deoxycytidine <=> ADP + dCMP (R01666, EC 2.7.1.74). Catalysed by deoxyadenosine/deoxycytidine kinase: EB819_06430.
  Deoxycytidine => Deoxyuridine. Deoxycytidine + H2O <=> Deoxyuridine + Ammonia (R02485, EC 3.5.4.5). Catalysed by cytidine deaminase: cdd.
  dTMP => Thymidine. dTMP + H2O <=> Thymidine + Orthophosphate (R01569, EC 3.1.3.5). Catalysed by 5'/3'-nucleotidase: surE.
  Thymidine => dTMP. ATP + Thymidine <=> ADP + dTMP (R01567, EC 2.7.1.21). Catalysed by thymidine kinase: EB819_11200.
  dTTP => dTMP. dTTP + H2O <=> dTMP + Diphosphate (R11323, EC 3.6.1.-). Catalysed by nucleoside triphosphate pyrophosphatase: maf (EB819_11290).
  Adenosine <=> Adenine. Adenosine + Orthophosphate <=> Adenine + alpha-D-Ribose 1-phosphate (R01561, EC 2.4.2.1). Catalysed by purine-nucleoside phosphorylase: deoD.
  Xanthine => Xanthosine 5'-phosphate. Xanthosine 5'-phosphate + Diphosphate <=> Xanthine + 5-Phospho-alpha-D-ribose 1-diphosphate (R02142, EC 2.4.2.8). Catalysed by hypoxanthine phosphoribosyltransferase: hpt.
  Xanthosine 5'-phosphate => Xanthosine. Xanthosine 5'-phosphate + H2O <=> Xanthosine + Orthophosphate (R02719, EC 3.1.3.5). Catalysed by 5'/3'-nucleotidase: surE.
  Xanthosine <=> Xanthine. Xanthosine + Orthophosphate <=> Xanthine + alpha-D-Ribose 1-phosphate (R02297, EC 2.4.2.1). Catalysed by purine-nucleoside phosphorylase: deoD.
  UTP => UMP. UTP + H2O <=> UMP + Diphosphate (R00662, EC 3.6.1.-). Catalysed by nucleoside triphosphate pyrophosphatase: maf.
  CTP => CMP. CTP + H2O <=> CMP + Diphosphate (R00515, EC 3.6.1.-). Catalysed by nucleoside triphosphate pyrophosphatase: maf.
  XTP => Xanthosine 5'-phosphate. XTP + H2O <=> Xanthosine 5'-phosphate + Diphosphate (R02720, EC 3.6.1.66). Catalysed by XTP/dITP diphosphohydrolase: rdgB (EB819_04840).
  dITP => 2'-Deoxyinosine 5'-phosphate. dITP + H2O <=> 2'-Deoxyinosine 5'-phosphate + Diphosphate (R03531, EC 3.6.1.66). Catalysed by XTP/dITP diphosphohydrolase: rdgB.
  2'-Deoxyinosine 5'-phosphate => Deoxyinosine. 2'-Deoxyinosine 5'-phosphate + H2O <=> Deoxyinosine + Orthophosphate (R12958, EC 3.1.3.5). Catalysed by 5'/3'-nucleotidase: surE.
  Deoxyinosine <=> Hypoxanthine. Deoxyinosine + Orthophosphate <=> Hypoxanthine + 2-Deoxy-D-ribose 1-phosphate (R02748, EC 2.4.2.1). Catalysed by purine-nucleoside phosphorylase: deoD.
  dAMP => Deoxyadenosine. dAMP + H2O <=> Deoxyadenosine + Orthophosphate (R02088, EC 3.1.3.5). Catalysed by 5'/3'-nucleotidase: surE.
  Deoxyadenosine => dAMP. ATP + Deoxyadenosine <=> ADP + dAMP (R02089, EC 2.7.1.76). Catalysed by deoxyadenosine/deoxycytidine kinase: EB819_06430.
  Deoxyadenosine <=> Adenine. Deoxyadenosine + Orthophosphate <=> Adenine + 2-Deoxy-D-ribose 1-phosphate (R02557, EC 2.4.2.1). Catalysed by purine-nucleoside phosphorylase: deoD.
